AGORA2 Streptococcus pneumoniae GA18523: Phenylalanine metabolism
Organism: Streptococcus pneumoniae GA18523
11 reactions and 11 genes.

- D-Erythrose 4-phosphate + H2O + Phosphoenolpyruvate => 2-Dehydro-3-deoxy-D-arabino-heptonate 7-phosphate + phosphate in the cytosol. 3-deoxy-D-arabino-heptulosonate 7-phosphate synthetase (EC 4.1.2.15), encoded by (SPAR54_RS09225 or SPAR54_RS09220) and unknown genes. MetaNetX MNXR1486.
- 2-Dehydro-3-deoxy-D-arabino-heptonate 7-phosphate => 3-Dehydroquinate + phosphate in the cytosol. 3-dehydroquinate synthase (EC 4.2.3.4), encoded by SPAR54_RS13640. MetaNetX MNXR1594.
- 3-Dehydroquinate => 3-Dehydroshikimate + H2O in the cytosol. 3-dehydroquinate dehydratase, irreversible (EC 4.2.1.10), no gene assigned. MetaNetX MNXR55233.
- 3-Dehydroshikimate + H+ + NADPH <=> NADP+ + Shikimate in the cytosol. shikimate dehydrogenase (EC 1.1.1.25), encoded by SPAR54_RS0103445. MetaNetX MNXR55917.
- ATP + Shikimate => ADP + H+ + Shikimate 5-phosphate in the cytosol. shikimate kinase (EC 2.7.1.71), encoded by 760795.3.2086_1.peg. MetaNetX MNXR4842.
- Phosphoenolpyruvate + Shikimate 5-phosphate <=> 5-O-(1-Carboxyvinyl)-3-phosphoshikimate + phosphate in the cytosol. 3-phosphoshikimate 1-carboxyvinyltransferase (EC 2.5.1.19), encoded by 760795.3.2087.peg. MetaNetX MNXR4464.
- 5-O-(1-Carboxyvinyl)-3-phosphoshikimate => chorismate + phosphate in the cytosol. chorismate synthase (EC 4.2.3.5), encoded by 760795.3.2090_9.peg. MetaNetX MNXR1160.
- chorismate => Prephenate in the cytosol. chorismate mutase (EC 5.4.99.5), encoded by 760795.3.2060_10.peg. MetaNetX MNXR1159.
- L-Arogenate + Oxaloacetate <=> L-aspartate + Prephenate in the cytosol. L-arogenate:2-oxoglutarate aminotransferase (EC 2.6.1.57), encoded by 760795.3.1052_21.peg or 760795.3.42_18.peg. MetaNetX MNXR8691.
- H+ + Prephenate => CO2 + H2O + keto-phenylpyruvate in the cytosol. prephenate dehydratase (EC 4.2.1.51), encoded by 760795.3.2085_13.peg. MetaNetX MNXR4404.
- 2-Oxoglutarate + L-phenylalanine <=> L-glutamate + keto-phenylpyruvate in the cytosol. Phenylalanine Transaminase (EC 2.6.1.1, 2.6.1.42, 2.6.1.5, 2.6.1.57, 2.6.1.58, 2.6.1.9), encoded by 760795.3.1052_21.peg or 760795.3.42_18.peg. Rhea 25155; KEGG R00694; MetaNetX MNXR102631.